Path2Models BMID000000141871: Folate biosynthesis
Organism: Xenorhabdus bovienii (strain SS-2004)
28 reactions and 29 genes.
The model assigns no subsystems; reactions are grouped by the KEGG pathway of their KEGG reaction, so a group may be only a fragment of its pathway. Arrows are two-way because the pipeline did not curate directions.

- H(+) + NADH(2-) + folate <-> dihydrofolate(2-) + NAD(+) in the intracellular. dihydrofolate:NAD+ oxidoreductase (EC 1.5.1.3), encoded by XBJ1_1805. KEGG R02235.
- H(+) + NADH(2-) + dihydrofolate(2-) <-> (6S)-5,6,7,8-tetrahydrofolate + NAD(+) in the intracellular. 5,6,7,8-tetrahydrofolate:NAD+ oxidoreductase (EC 1.5.1.3), encoded by XBJ1_1805. KEGG R00936.
- 2 H(+) + 2 NADH(2-) + folate <-> (6S)-5,6,7,8-tetrahydrofolate + 2 NAD(+) in the intracellular. 5,6,7,8-tetrahydrofolate:NAD+ oxidoreductase (EC 1.5.1.3), encoded by XBJ1_1805. KEGG R00937.
- H(+) + dihydrofolate(2-) + NADPH <-> NADP(+) + (6S)-5,6,7,8-tetrahydrofolate in the intracellular. 5,6,7,8-tetrahydrofolate:NADP+ oxidoreductase (EC 1.5.1.3), encoded by XBJ1_1805 or MetaCyc_GHLH_1790_MONOMER. KEGG R00939.
- H(+) + NADPH + folate <-> dihydrofolate(2-) + NADP(+) in the intracellular. dihydrofolate:NADP+ oxidoreductase (EC 1.5.1.3), encoded by XBJ1_1805. KEGG R02236.
- H(+) + dihydrofolate(2-) + ADP + phosphate <-> ATP + L-glutamate + 7,8-dihydropteroate in the intracellular. 7,8-dihydropteroate:L-glutamate ligase (ADP-forming) (EC 6.3.2.12, 6.3.2.17), encoded by XBJ1_2962 or MetaCyc_GHLH_2946_MONOMER. KEGG R02237.
- 2-Amino-4-hydroxy-6-hydroxymethyl-7,8-dihydropteridine diphosphate + 4-aminobenzoate <-> diphosphate(3-) + 7,8-dihydropteroate in the intracellular. 2-amino-4-hydroxy-6-hydroxymethyl-7,8-dihydropteridine-diphosphate:4-aminobenzoate 2-amino-4-hydroxydihydropteridine-6-methenyltransferase (EC 2.5.1.15), encoded by XBJ1_0363 or MetaCyc_GHLH_360_MONOMER. KEGG R03067.
- H2O + 7,8-dihydropteroate <-> 4-aminobenzoate + 2-amino-6-(hydroxymethyl)-7,8-dihydropteridin-4-ol in the intracellular. 2-amino-4-hydroxy-6-hydroxymethyl-7,8-dihydropteridine:4-aminobenzoate 2-amino-4-hydroxydihydropteridine-6-methenyltransferase (EC 2.5.1.15), encoded by XBJ1_0363. KEGG R03066.
- H(+) + 2-Amino-4-hydroxy-6-hydroxymethyl-7,8-dihydropteridine diphosphate + AMP <-> ATP + 2-amino-6-(hydroxymethyl)-7,8-dihydropteridin-4-ol in the intracellular. ATP:2-amino-4-hydroxy-6-hydroxymethyl-7,8-dihydropteridine 6'-pyrophosphotransferase (EC 2.7.6.3), encoded by XBJ1_3670 or MetaCyc_GHLH_3668_MONOMER. KEGG R03503.
- 7,8-dihydroneopterin <-> glycolaldehyde + 2-amino-6-(hydroxymethyl)-7,8-dihydropteridin-4-ol in the intracellular. 2-amino-4-hydroxy-6-(D-erythro-1,2,3-trihydroxypropyl)-7,8-dihydropteridine glycolaldehyde-lyase (EC 4.1.2.25), encoded by XBJ1_1828 or MetaCyc_GHLH_1813_MONOMER. KEGG R03504.
- H(+) + pyruvate + 4-aminobenzoate <-> 4-amino-4-deoxychorismate(1-) in the intracellular. 4-amino-4-deoxychorismate pyruvate-lyase (EC 4.1.3.38), encoded by XBJ1_2854 or MetaCyc_GHLH_2840_MONOMER. KEGG R05553.
- chorismate(2-) + L-glutamine zwitterion <-> 4-amino-4-deoxychorismate(1-) + L-glutamate in the intracellular. chorismate:L-glutamine aminotransferase (EC 2.6.1.85), encoded by XBJ1_2562 or XBJ1_4090 or MetaCyc_GHLH_406_MONOMER or MetaCyc_GHLH_920_MONOMER or MetaCyc_GHLH_2549_MONOMER or MetaCyc_GHLH_3324_MONOMER or MetaCyc_GHLH_4083_MONOMER. KEGG R01716.
- Tetrahydrofolyl-[Glu](n) + ATP + L-glutamate <-> Tetrahydrofolyl-[Glu](n) + ADP + phosphate in the intracellular. Tetrahydrofolyl-[Glu](n):L-glutamate gamma-ligase (ADP-forming) (EC 6.3.2.17), encoded by XBJ1_2962. KEGG R04241.
- ATP + (6S)-5,6,7,8-tetrahydrofolate + L-glutamate <-> a tetrahydrofolate-glutamate + ADP + phosphate in the intracellular. Tetrahydrofolate:L-glutamate gamma-ligase (ADP-forming) (EC 6.3.2.17), encoded by XBJ1_2962. KEGG R00942.
- H2O + GTP <-> diphosphate(3-) + cyclic pyranopterin monophosphate hydrate in the intracellular. GTP 8,9-lyase (cyclic pyranopterin monophosphate-forming) (EC 4.1.99.18), encoded by XBJ1_0978 or XBJ1_0979. KEGG R09394.
- cyclic pyranopterin monophosphate hydrate + 2 a sulfur acceptor <-> Molybdopterin in the intracellular. R09395, encoded by XBJ1_0976 or XBJ1_0977. KEGG R09395.
- H2O + 7,8-dihydroneopterin 3'-triphosphate(4-) <-> H(+) + diphosphate(3-) + 7,8-dihydroneopterin 3'-phosphate(2-) in the intracellular. R04638 (EC 3.6.1.-, 3.6.1.n4), no gene assigned. KEGG R04638.
- phosphate + 7,8-dihydroneopterin <-> 7,8-dihydroneopterin 3'-phosphate(2-) + H2O in the intracellular. R04621 (EC 3.6.1.-), no gene assigned. KEGG R04621.
- 2 H(+) + 2 NADPH + folate <-> 2 NADP(+) + (6S)-5,6,7,8-tetrahydrofolate in the intracellular. 5,6,7,8-tetrahydrofolate:NADP+ oxidoreductase (EC 1.5.1.3), encoded by XBJ1_1805. KEGG R00940.
- 3 H(+) + 7-cyano-7-deazaguanine + 2 NADPH <-> 7-ammoniomethyl-7-deazaguanine + 2 NADP(+) in the intracellular. 7-aminomethyl-7-carbaguanine:NADP+ oxidoreductase (EC 1.7.1.13), encoded by XBJ1_0578 or MetaCyc_GHLH_573_MONOMER. KEGG R07605.
- H(+) + H2O + GTP <-> Formamidopyrimidine nucleoside triphosphate in the intracellular. GTP 8,9-hydrolase (EC 3.5.4.16), encoded by XBJ1_0944. KEGG R00428.
- H2O + Formamidopyrimidine nucleoside triphosphate <-> 2 H(+) + formate + triaminopyrimidine triphosphate in the intracellular. formamidopyrimidine nucleoside triphosphate amidohydrolase (EC 3.5.4.16), encoded by XBJ1_0944. KEGG R05046.
- H(+) + triaminopyrimidine triphosphate <-> 2,5-Diamino-6-(5'-triphosphoryl-3',4'-trihydroxy-2'-oxopentyl)- amino-4-oxopyrimidine in the intracellular. 2,5-Diaminopyrimidine nucleoside triphosphate mutase (EC 3.5.4.16), encoded by XBJ1_0944. KEGG R05048.
- H(+) + H2O + 7,8-dihydroneopterin 3'-triphosphate(4-) <-> 2,5-Diamino-6-(5'-triphosphoryl-3',4'-trihydroxy-2'-oxopentyl)- amino-4-oxopyrimidine in the intracellular. 2-Amino-4-hydroxy-6-(erythro-1,2,3-trihydroxypropyl) dihydropteridine triphosphate hydrolase (EC 3.5.4.16), encoded by XBJ1_0944. KEGG R04639.
- H(+) + H2O + 7-cyano-7-deazaguanine + ADP + phosphate <-> NH4(+) + ATP + 7-carboxy-7-deazaguanine in the intracellular. 7-carboxy-7-carbaguanine:ammonia ligase (ADP-forming) (EC 6.3.4.20), encoded by XBJ1_1630. KEGG R09978.
- H(+) + 6-carboxy-5,6,7,8-tetrahydropterin <-> NH4(+) + 7-carboxy-7-deazaguanine in the intracellular. 6-carboxy-5,6,7,8-tetrahydropterin ammonia-lyase (EC 4.3.99.3), encoded by XBJ1_3614. KEGG R10002.
- H(+) + triphosphate(4-) + 6-pyruvoyl-5,6,7,8-tetrahydropterin <-> H(+) + 7,8-dihydroneopterin 3'-triphosphate(4-) in the intracellular. 2-amino-4-hydroxy-6-(erythro-1,2,3-trihydroxypropyl) dihydropteridine triphosphate lyase (EC 4.2.3.12), encoded by XBJ1_3613. KEGG R04286.
- H(+) + H2O + 7,8-dihydroneopterin 3'-triphosphate(4-) <-> 2 H(+) + 6-carboxy-5,6,7,8-tetrahydropterin + triphosphate(4-) + acetaldehyde in the intracellular. 7,8-dihydroneopterin 3'-triphosphate acetaldehyde-lyase (6-carboxy-5,6,7,8-tetrahydropterin and triphosphate-forming) (EC 4.1.2.50), encoded by XBJ1_3613. KEGG R09959.